C5-Branched dibasic acid metabolism - Bacillus cereus ATCC 14579
KEGG pathway bce00660
Organism: Bacillus cereus ATCC 14579 (Prokaryotes > Bacteria > Bacilli > Bacillus)
Genes are placed on KEGG's reference pathway by orthology. The organism may not use every step.
Class: Metabolism > Carbohydrate metabolism

## Isoleucine biosynthesis, pyruvate => 2-oxobutanoate (module M00535, partly present)
1) Pyruvate => (R)-2-Methylmalate. Reaction R07399. No gene is listed for this step.
2) (R)-2-Methylmalate <=> 2-Methylmaleate. (R)-2-Methylmalate <=> 2-Methylmaleate + H2O (R03896, EC 4.2.1.35). Catalysed by 3-isopropylmalate/(R)-2-methylmalate dehydratase large subunit: BC1402; 3-isopropylmalate/(R)-2-methylmalate dehydratase small subunit: BC1403.
3) 2-Methylmaleate <=> D-erythro-3-Methylmalate. 2-Methylmaleate + H2O <=> D-erythro-3-Methylmalate (R03898, EC 4.2.1.35). Catalysed by 3-isopropylmalate/(R)-2-methylmalate dehydratase large subunit: BC1402; 3-isopropylmalate/(R)-2-methylmalate dehydratase small subunit: BC1403.
4) D-erythro-3-Methylmalate <=> 2-Oxobutanoate. 2-Oxobutanoate + CO2 + NADH + H+ <=> D-erythro-3-Methylmalate + NAD+ (R00994, EC 1.1.1.85). Catalysed by 3-isopropylmalate dehydrogenase: BC1401.

## Further reactions
* Pyruvate => (S)-2-Acetolactate. (S)-2-Acetolactate + CO2 <=> 2 Pyruvate (R00226, EC 2.2.1.6). Catalysed by acetolactate synthase I/II/III large subunit: BC0883, BC1777; acetolactate synthase I/III small subunit: BC1398.
* (S)-2-Acetolactate => (R)-Acetoin. (S)-2-Acetolactate <=> (R)-Acetoin + CO2 (R02948, EC 4.1.1.5). Catalysed by acetolactate decarboxylase: BC0884.
* Itaconate <=> Itaconyl-CoA. ATP + Itaconate + CoA <=> ADP + Orthophosphate + Itaconyl-CoA (R02404, EC 6.2.1.5). Catalysed by succinyl-CoA synthetase alpha subunit: BC3833; succinyl-CoA synthetase beta subunit: BC3834.
